Fischerella-sp-NIES-3754 (paromita98/RECONSTRUCTION-OF-GENOME-SCALE-METABOLIC-MODEL): L-histidine degradation V
Organism: an organism or community that the file does not name
3 reactions and 2 genes.

1. L-phenylalanine:pyruvate aminotransferase (rxn00491_c0), EC 2.6.1.58
   Pyruvate + L-Phenylalanine <=> L-Alanine + Phenylpyruvate  (cytosol)
   MetaNetX MNXR106646

2. L-tyrosine:pyruvate aminotransferase (rxn16114_c0), EC 2.6.1.58
   Pyruvate + L-Tyrosine <=> L-Alanine + p-hydroxyphenylpyruvate  (cytosol)

3. L-Phenylalanine:2-oxoglutarate aminotransferase (rxn00493_c0), EC 2.6.1.1, 2.6.1.57, 2.6.1.27
   2-Oxoglutarate + L-Phenylalanine <=> L-Glutamate + Phenylpyruvate  (cytosol)
   Genes: NZ_AP017305_1_1701530_1700427 or NZ_AP017305_1_3475754_3476911
   MetaNetX MNXR102631